Biosynthesis of cofactors - Helicobacter felis
KEGG pathway hfe01240
Organism: Helicobacter felis (Prokaryotes > Bacteria > Campylobacterota > Helicobacter)
Genes are placed on KEGG's reference pathway by orthology. The organism may not use every step.
Class: Pathway map

Heme biosynthesis, plants and bacteria, glutamate => heme (module M00121, complete in this genome)
1. L-Glutamate => L-Glutamyl-tRNA(Glu). tRNA(Glu) + L-Glutamate + ATP <=> L-Glutamyl-tRNA(Glu) + Diphosphate + AMP (R05578, EC 6.1.1.17). Catalysed by glutamyl-tRNA synthetase: gltX (HFELIS_13980), gltX2 (HFELIS_15390).
2. L-Glutamyl-tRNA(Glu) => (S)-4-Amino-5-oxopentanoate. L-Glutamyl-tRNA(Glu) + NADPH + H+ <=> (S)-4-Amino-5-oxopentanoate + tRNA(Glu) + NADP+ (R04109, EC 1.2.1.70). Catalysed by glutamyl-tRNA reductase: hemA (HFELIS_06210).
3. (S)-4-Amino-5-oxopentanoate => 5-Aminolevulinate. 5-Aminolevulinate <=> (S)-4-Amino-5-oxopentanoate (R02272, EC 5.4.3.8). Catalysed by glutamate-1-semialdehyde 2,1-aminomutase: hemL (HFELIS_01020).
4. 5-Aminolevulinate => Porphobilinogen. 2 5-Aminolevulinate <=> Porphobilinogen + 2 H2O (R00036, EC 4.2.1.24). Catalysed by porphobilinogen synthase: hemB (HFELIS_09380).
5. Porphobilinogen => Hydroxymethylbilane. 4 Porphobilinogen + H2O <=> Hydroxymethylbilane + 4 Ammonia (R00084, EC 2.5.1.61). Catalysed by hydroxymethylbilane synthase: hemC (HFELIS_06240).
6. Hydroxymethylbilane => Uroporphyrinogen III. Hydroxymethylbilane <=> Uroporphyrinogen III + H2O (R03165, EC 4.2.1.75). Catalysed by uroporphyrinogen-III synthase: hemD (HFELIS_11630).
7. Uroporphyrinogen III => Coproporphyrinogen III. Uroporphyrinogen III <=> Coproporphyrinogen III + 4 CO2 (R03197, EC 4.1.1.37). Catalysed by uroporphyrinogen decarboxylase: hemE (HFELIS_15680).
8. Coproporphyrinogen III => Protoporphyrinogen IX. Coproporphyrinogen III + 2 S-Adenosyl-L-methionine <=> Protoporphyrinogen IX + 2 CO2 + 2 L-Methionine + 2 5'-Deoxyadenosine (R06895, EC 1.3.98.3). Catalysed by oxygen-independent coproporphyrinogen III oxidase: hemN (HFELIS_08610).
9. Protoporphyrinogen IX => Protoporphyrin. Protoporphyrinogen IX + 3 Acceptor <=> Protoporphyrin + 3 Reduced acceptor (R12605, EC 1.3.99.-). Catalysed by protoporphyrinogen IX oxidase: HFELIS_02130.
10. Protoporphyrin => Heme. Protoporphyrin + Fe2+ <=> Heme + 2 H+ (R00310, EC 4.98.1.1). Catalysed by protoporphyrin/coproporphyrin ferrochelatase: hemH (HFELIS_01770).

Pyrimidine ribonucleotide biosynthesis, UMP => UDP/UTP,CDP/CTP (module M00052, complete in this genome)
1. UMP <=> UDP. ATP + UMP <=> ADP + UDP (R00158, EC 2.7.4.22). Catalysed by uridylate kinase: pyrH (HFELIS_03640).
2. UDP <=> UTP. ATP + UDP <=> ADP + UTP (R00156, EC 2.7.4.6). Catalysed by nucleoside-diphosphate kinase: ndk (HFELIS_03280).
3. UTP => CTP. ATP + UTP + Ammonia <=> ADP + Orthophosphate + CTP (R00571, EC 6.3.4.2). Catalysed by CTP synthase: pyrG (HFELIS_08980). Alternatively: ATP + UTP + L-Glutamine + H2O <=> ADP + Orthophosphate + CTP + L-Glutamate (R00573, EC 6.3.4.2). Catalysed by CTP synthase: pyrG.
4. CTP <=> CDP. ATP + CDP <=> ADP + CTP (R00570, EC 2.7.4.6). Catalysed by nucleoside-diphosphate kinase: ndk.

Coenzyme A biosynthesis, pantothenate => CoA (module M00120, complete in this genome)
1. Pantothenate => D-4'-Phosphopantothenate. ATP + Pantothenate <=> ADP + D-4'-Phosphopantothenate (R03018, EC 2.7.1.33). Catalysed by type III pantothenate kinase: HFELIS_10230.
2. D-4'-Phosphopantothenate => (R)-4'-Phosphopantothenoyl-L-cysteine. CTP + D-4'-Phosphopantothenate + L-Cysteine <=> CMP + Diphosphate + (R)-4'-Phosphopantothenoyl-L-cysteine (R04231, EC 6.3.2.5). Catalysed by phosphopantothenoylcysteine decarboxylase / phosphopantothenate---cysteine ligase: dfp (HFELIS_04240).
3. (R)-4'-Phosphopantothenoyl-L-cysteine => Pantetheine 4'-phosphate. (R)-4'-Phosphopantothenoyl-L-cysteine <=> Pantetheine 4'-phosphate + CO2 (R03269, EC 4.1.1.36). Catalysed by phosphopantothenoylcysteine decarboxylase / phosphopantothenate---cysteine ligase: dfp.
4. Pantetheine 4'-phosphate => Dephospho-CoA. ATP + Pantetheine 4'-phosphate <=> Diphosphate + Dephospho-CoA (R03035, EC 2.7.7.3). Catalysed by pantetheine-phosphate adenylyltransferase: kdtB (HFELIS_02210).
5. Dephospho-CoA => CoA. ATP + Dephospho-CoA <=> ADP + CoA (R00130, EC 2.7.1.24). Catalysed by dephospho-CoA kinase: HFELIS_06860.

Biotin biosynthesis, pimeloyl-ACP/CoA => biotin (module M00123, complete in this genome)
1. Pimeloyl-[acyl-carrier protein] => 8-Amino-7-oxononanoate. Pimeloyl-[acyl-carrier protein] + L-Alanine <=> 8-Amino-7-oxononanoate + Acyl-carrier protein + CO2 (R10124, EC 2.3.1.47). Catalysed by 8-amino-7-oxononanoate synthase: bioF (HFELIS_15100).
2. New starting compound: Pimeloyl-CoA => 8-Amino-7-oxononanoate. Pimeloyl-CoA + L-Alanine <=> 8-Amino-7-oxononanoate + CoA + CO2 (R03210, EC 2.3.1.47). Catalysed by 8-amino-7-oxononanoate synthase: bioF.
3. 8-Amino-7-oxononanoate => 7,8-Diaminononanoate. S-Adenosyl-L-methionine + 8-Amino-7-oxononanoate <=> S-Adenosyl-4-methylthio-2-oxobutanoate + 7,8-Diaminononanoate (R03231, EC 2.6.1.62). Catalysed by adenosylmethionine---8-amino-7-oxononanoate aminotransferase: bioA (HFELIS_03650).
4. 7,8-Diaminononanoate => Dethiobiotin. ATP + 7,8-Diaminononanoate + CO2 <=> ADP + Orthophosphate + Dethiobiotin (R03182, EC 6.3.3.3). Catalysed by dethiobiotin synthetase: HFELIS_05210.
5. Dethiobiotin => Biotin. Dethiobiotin + Sulfur donor + 2 S-Adenosyl-L-methionine + 2 e- + 2 H+ <=> Biotin + 2 L-Methionine + 2 5'-Deoxyadenosine (R01078, EC 2.8.1.6). Catalysed by biotin synthase: bioB (HFELIS_04500).

Molybdenum cofactor biosynthesis, GTP => molybdenum cofactor (module M00880, complete in this genome)
1. GTP => (8S)-3',8-Cyclo-7,8-dihydroguanosine 5'-triphosphate. GTP + S-Adenosyl-L-methionine + Reduced acceptor <=> (8S)-3',8-Cyclo-7,8-dihydroguanosine 5'-triphosphate + 5'-Deoxyadenosine + L-Methionine + Acceptor (R09394, EC 4.1.99.22). Catalysed by GTP 3',8-cyclase: moaA (HFELIS_02450), HFELIS_15350.
2. (8S)-3',8-Cyclo-7,8-dihydroguanosine 5'-triphosphate => Precursor Z. (8S)-3',8-Cyclo-7,8-dihydroguanosine 5'-triphosphate + H2O <=> Precursor Z + Diphosphate (R11372, EC 4.6.1.17). Catalysed by cyclic pyranopterin monophosphate synthase: moaC (HFELIS_05610).
3. Precursor Z => Molybdopterin. Precursor Z + 2 Thiocarboxy-[sulfur-carrier protein] <=> Molybdopterin + 2 Sulfur-carrier protein (R09395, EC 2.8.1.12). Catalysed by molybdopterin synthase catalytic subunit: moaE (HFELIS_05630).
4. Molybdopterin => Adenylated molybdopterin. ATP + Molybdopterin <=> Diphosphate + Adenylated molybdopterin (R09726, EC 2.7.7.75). Catalysed by molybdopterin adenylyltransferase: mog (HFELIS_05620).
5. Adenylated molybdopterin => Molybdoenzyme molybdenum cofactor. Adenylated molybdopterin + Molybdate <=> Molybdoenzyme molybdenum cofactor + AMP + H2O (R09735, EC 2.10.1.1). Catalysed by molybdopterin molybdotransferase: moeA (HFELIS_14470).

Menaquinone biosynthesis, modified futalosine pathway (module M00931, complete in this genome)
1. Chorismate => 3-[(1-Carboxyvinyl)oxy]benzoate. Chorismate <=> 3-[(1-Carboxyvinyl)oxy]benzoate + H2O (R10666, EC 4.2.1.151). Catalysed by chorismate dehydratase: HFELIS_02950.
2. 3-[(1-Carboxyvinyl)oxy]benzoate => 6-Amino-6-deoxyfutalosine. S-Adenosyl-L-methionine + 3-[(1-Carboxyvinyl)oxy]benzoate + H2O <=> 6-Amino-6-deoxyfutalosine + L-Methionine + HCO3- (R10667, EC 2.5.1.120). Catalysed by aminodeoxyfutalosine synthase: HFELIS_02460.
3. 6-Amino-6-deoxyfutalosine => Dehypoxanthine futalosine. 6-Amino-6-deoxyfutalosine + H2O <=> Dehypoxanthine futalosine + Adenine (R10668, EC 3.2.2.30). Catalysed by adenosylhomocysteine/aminodeoxyfutalosine nucleosidase: pfs (HFELIS_05270).
4. Dehypoxanthine futalosine => Cyclic dehypoxanthine futalosine. Dehypoxanthine futalosine + S-Adenosyl-L-methionine <=> Cyclic dehypoxanthine futalosine + 5'-Deoxyadenosine + L-Methionine (R08588, EC 1.21.98.1). Catalysed by cyclic dehypoxanthinyl futalosine synthase: HFELIS_05790.
5. Cyclic dehypoxanthine futalosine => 1,4-Dihydroxy-6-naphthoate. Cyclic dehypoxanthine futalosine <=> 1,4-Dihydroxy-6-naphthoate + Glycerone (R08589, EC 4.1.99.29). Catalysed by 5,8-dihydroxy-2-naphthoate synthase: HFELIS_02400.

Adenine ribonucleotide biosynthesis, IMP => ADP,ATP (module M00049, complete in this genome)
1. IMP => N6-(1,2-Dicarboxyethyl)-AMP. GTP + IMP + L-Aspartate <=> GDP + Orthophosphate + N6-(1,2-Dicarboxyethyl)-AMP (R01135, EC 6.3.4.4). Catalysed by adenylosuccinate synthase: purA (HFELIS_14950).
2. N6-(1,2-Dicarboxyethyl)-AMP => AMP. N6-(1,2-Dicarboxyethyl)-AMP <=> Fumarate + AMP (R01083, EC 4.3.2.2). Catalysed by adenylosuccinate lyase: purB (HFELIS_07830).
3. AMP => ADP. ATP + AMP <=> 2 ADP (R00127, EC 2.7.4.3). Catalysed by adenylate kinase: adk (HFELIS_05010).
4. ADP => ATP. ATP + NDP <=> ADP + Nucleoside triphosphate (R00331, EC 2.7.4.6). Catalysed by nucleoside-diphosphate kinase: ndk.

Riboflavin biosynthesis, plants and bacteria, GTP => riboflavin/FMN/FAD (module M00125, partly present)
1. GTP => 2,5-Diamino-6-(5-phospho-D-ribosylamino)pyrimidin-4(3H)-one. GTP + 4 H2O <=> Formate + 2,5-Diamino-6-(5-phospho-D-ribosylamino)pyrimidin-4(3H)-one + 2 Orthophosphate (R00425, EC 3.5.4.25). Catalysed by GTP cyclohydrolase II: ribA2 (HFELIS_05650); 3,4-dihydroxy 2-butanone 4-phosphate synthase / GTP cyclohydrolase II: ribA1 (HFELIS_05260).
2. 2,5-Diamino-6-(5-phospho-D-ribosylamino)pyrimidin-4(3H)-one => 5-Amino-6-(5'-phosphoribosylamino)uracil. 2,5-Diamino-6-(5-phospho-D-ribosylamino)pyrimidin-4(3H)-one + H2O <=> 5-Amino-6-(5'-phosphoribosylamino)uracil + Ammonia (R03459, EC 3.5.4.26). Catalysed by diaminohydroxyphosphoribosylaminopyrimidine deaminase / 5-amino-6-(5-phosphoribosylamino)uracil reductase: ribD (HFELIS_11050).
3. 5-Amino-6-(5'-phosphoribosylamino)uracil => 5-Amino-6-(5'-phospho-D-ribitylamino)uracil. 5-Amino-6-(5'-phospho-D-ribitylamino)uracil + NADP+ <=> 5-Amino-6-(5'-phosphoribosylamino)uracil + NADPH + H+ (R03458, EC 1.1.1.193). Catalysed by diaminohydroxyphosphoribosylaminopyrimidine deaminase / 5-amino-6-(5-phosphoribosylamino)uracil reductase: ribD.
4. 5-Amino-6-(5'-phospho-D-ribitylamino)uracil => 5-Amino-6-(1-D-ribitylamino)uracil. Reaction R07280. No gene is listed for this step.
5. New starting compound: D-Ribulose 5-phosphate => L-3,4-Dihydroxybutan-2-one 4-phosphate. D-Ribulose 5-phosphate <=> L-3,4-Dihydroxybutan-2-one 4-phosphate + Formate (R07281, EC 4.1.99.12). Catalysed by 3,4-dihydroxy 2-butanone 4-phosphate synthase / GTP cyclohydrolase II: ribA1.
6. 5-Amino-6-(1-D-ribitylamino)uracil + L-3,4-Dihydroxybutan-2-one 4-phosphate => 6,7-Dimethyl-8-(D-ribityl)lumazine. 5-Amino-6-(1-D-ribitylamino)uracil + L-3,4-Dihydroxybutan-2-one 4-phosphate <=> 6,7-Dimethyl-8-(D-ribityl)lumazine + 2 H2O + Orthophosphate (R04457, EC 2.5.1.78). Catalysed by 6,7-dimethyl-8-ribityllumazine synthase: ribH (HFELIS_07570).
7. 6,7-Dimethyl-8-(D-ribityl)lumazine => Riboflavin. 2 6,7-Dimethyl-8-(D-ribityl)lumazine <=> Riboflavin + 5-Amino-6-(1-D-ribitylamino)uracil (R00066, EC 2.5.1.9). Catalysed by riboflavin synthase: ribA3 (HFELIS_07760).
8. Riboflavin => FMN. ATP + Riboflavin <=> ADP + FMN (R00549, EC 2.7.1.26). Catalysed by riboflavin kinase / FMN adenylyltransferase: ribF (HFELIS_11300).
9. FMN => FAD. ATP + FMN <=> Diphosphate + FAD (R00161, EC 2.7.7.2). Catalysed by riboflavin kinase / FMN adenylyltransferase: ribF.

Pimeloyl-ACP biosynthesis, BioC-BioH pathway, malonyl-ACP => pimeloyl-ACP (module M00572, partly present)
1. Malonyl-[acyl-carrier protein] => Malonyl-[acp] methyl ester. S-Adenosyl-L-methionine + Malonyl-[acyl-carrier protein] <=> S-Adenosyl-L-homocysteine + Malonyl-[acp] methyl ester (R09543, EC 2.1.1.197). Catalysed by malonyl-CoA O-methyltransferase: bioC (HFELIS_10100).
2. Malonyl-[acp] methyl ester => 3-Ketoglutaryl-[acp] methyl ester. Malonyl-[acp] methyl ester + Malonyl-[acyl-carrier protein] <=> 3-Ketoglutaryl-[acp] methyl ester + CO2 + Acyl-carrier protein (R10115, EC 2.3.1.179). Catalysed by 3-oxoacyl-[acyl-carrier-protein] synthase II: fabF (HFELIS_04040).
3. 3-Ketoglutaryl-[acp] methyl ester => 3-Hydroxyglutaryl-[acp] methyl ester. 3-Ketoglutaryl-[acp] methyl ester + NADPH + H+ <=> 3-Hydroxyglutaryl-[acp] methyl ester + NADP+ (R10116, EC 1.1.1.100). Catalysed by 3-oxoacyl-[acyl-carrier protein] reductase: HFELIS_00110, fabG (HFELIS_04020).
4. 3-Hydroxyglutaryl-[acp] methyl ester => Enoylglutaryl-[acp] methyl ester. 3-Hydroxyglutaryl-[acp] methyl ester <=> Enoylglutaryl-[acp] methyl ester + H2O (R10117, EC 4.2.1.59). Catalysed by 3-hydroxyacyl-[acyl-carrier-protein] dehydratase: HFELIS_06990.
5. Enoylglutaryl-[acp] methyl ester => Glutaryl-[acp] methyl ester. Reaction R10118. No gene is listed for this step.
6. Glutaryl-[acp] methyl ester => 3-Ketopimeloyl-[acp] methyl ester. Glutaryl-[acp] methyl ester + Malonyl-[acyl-carrier protein] <=> 3-Ketopimeloyl-[acp] methyl ester + CO2 + Acyl-carrier protein (R10119, EC 2.3.1.179). Catalysed by 3-oxoacyl-[acyl-carrier-protein] synthase II: fabF.
7. 3-Ketopimeloyl-[acp] methyl ester => 3-Hydroxypimeloyl-[acp] methyl ester. 3-Ketopimeloyl-[acp] methyl ester + NADPH + H+ <=> 3-Hydroxypimeloyl-[acp] methyl ester + NADP+ (R10120, EC 1.1.1.100). Catalysed by 3-oxoacyl-[acyl-carrier protein] reductase: HFELIS_00110, fabG.
8. 3-Hydroxypimeloyl-[acp] methyl ester => Enoylpimeloyl-[acp] methyl ester. 3-Hydroxypimeloyl-[acp] methyl ester <=> Enoylpimeloyl-[acp] methyl ester + H2O (R10121, EC 4.2.1.59). Catalysed by 3-hydroxyacyl-[acyl-carrier-protein] dehydratase: HFELIS_06990.
9. Enoylpimeloyl-[acp] methyl ester => Pimeloyl-[acyl-carrier protein] methyl ester. Reaction R10122. No gene is listed for this step.
10. Pimeloyl-[acyl-carrier protein] methyl ester => Pimeloyl-[acyl-carrier protein]. Reaction R09725. No gene is listed for this step.

De novo pyrimidine biosynthesis, glutamine (+ PRPP) => UMP (module M00051, partly present)
1. L-Glutamine => Carbamoyl phosphate. 2 ATP + L-Glutamine + HCO3- + H2O <=> 2 ADP + Orthophosphate + L-Glutamate + Carbamoyl phosphate (R00575, EC 6.3.5.5). Catalysed by carbamoyl-phosphate synthase large subunit: carB (HFELIS_12880); carbamoyl-phosphate synthase small subunit: carA (HFELIS_05040).
2. Carbamoyl phosphate => N-Carbamoyl-L-aspartate. Carbamoyl phosphate + L-Aspartate <=> Orthophosphate + N-Carbamoyl-L-aspartate (R01397, EC 2.1.3.2). Catalysed by aspartate carbamoyltransferase catalytic subunit: pyrB (HFELIS_11330).
3. N-Carbamoyl-L-aspartate => (S)-Dihydroorotate. (S)-Dihydroorotate + H2O <=> N-Carbamoyl-L-aspartate (R01993, EC 3.5.2.3). Catalysed by dihydroorotase: pyrC (HFELIS_01160), pyrC2 (HFELIS_02570).
4. (S)-Dihydroorotate => Orotate. (S)-Dihydroorotate + Quinone <=> Orotate + Hydroquinone (R01868, EC 1.3.5.2). Catalysed by dihydroorotate dehydrogenase: pyrD (HFELIS_09080).
5. Orotate + 5-Phospho-alpha-D-ribose 1-diphosphate => Orotidine 5'-phosphate. Orotidine 5'-phosphate + Diphosphate <=> Orotate + 5-Phospho-alpha-D-ribose 1-diphosphate (R01870, EC 2.4.2.10). Catalysed by orotate phosphoribosyltransferase: pyrE (HFELIS_10070).
6. Orotidine 5'-phosphate => UMP. Orotidine 5'-phosphate <=> UMP + CO2 (R00965, EC 4.1.1.23). Catalysed by orotidine-5'-phosphate decarboxylase: pyrF (HFELIS_07550).

NAD biosynthesis, aspartate => quinolinate => NAD (module M00115, partly present)
1. L-Aspartate => Iminoaspartate. Reaction R00481 or R07410 or R07407. No gene is listed for this step.
2. Iminoaspartate => Quinolinate. Quinolinate + 2 H2O + Orthophosphate <=> Iminoaspartate + Glycerone phosphate (R04292, EC 2.5.1.72). Catalysed by quinolinate synthase: nadA (HFELIS_13450).
3. Quinolinate => Nicotinate D-ribonucleotide. Nicotinate D-ribonucleotide + Diphosphate + CO2 <=> Quinolinate + 5-Phospho-alpha-D-ribose 1-diphosphate (R03348, EC 2.4.2.19). Catalysed by nicotinate-nucleotide pyrophosphorylase (carboxylating): nadC (HFELIS_13460).
4. Nicotinate D-ribonucleotide => Deamino-NAD+. ATP + Nicotinate D-ribonucleotide <=> Diphosphate + Deamino-NAD+ (R03005, EC 2.7.7.18). Catalysed by nicotinate-nucleotide adenylyltransferase: HFELIS_06130.
5. Deamino-NAD+ => NAD+. ATP + Deamino-NAD+ + Ammonia <=> AMP + Diphosphate + NAD+ (R00189, EC 6.3.1.5). Catalysed by NAD+ synthase: nadE (HFELIS_09930).

Pantothenate biosynthesis, valine/L-aspartate => pantothenate (module M00119, partly present)
1. L-Valine <=> 3-Methyl-2-oxobutanoic acid. L-Valine + 2-Oxoglutarate <=> 3-Methyl-2-oxobutanoic acid + L-Glutamate (R01214, EC 2.6.1.42). Catalysed by branched-chain amino acid aminotransferase: ilvE (HFELIS_13670).
2. 3-Methyl-2-oxobutanoic acid => 2-Dehydropantoate. 5,10-Methylenetetrahydrofolate + 3-Methyl-2-oxobutanoic acid + H2O <=> Tetrahydrofolate + 2-Dehydropantoate (R01226, EC 2.1.2.11). Catalysed by 3-methyl-2-oxobutanoate hydroxymethyltransferase: panB (HFELIS_04400).
3. 2-Dehydropantoate => (R)-Pantoate. Reaction R02472. No gene is listed for this step.
4. New starting compound: L-Aspartate => beta-Alanine. L-Aspartate <=> beta-Alanine + CO2 (R00489, EC 4.1.1.11). Catalysed by aspartate 1-decarboxylase: panD (HFELIS_05180).
5. (R)-Pantoate + beta-Alanine => Pantothenate. ATP + (R)-Pantoate + beta-Alanine <=> AMP + Diphosphate + Pantothenate (R02473, EC 6.3.2.1). Catalysed by pantoate--beta-alanine ligase: panC (HFELIS_07540).

C1-unit interconversion, prokaryotes (module M00140, partly present)
1. Tetrahydrofolate => 5,10-Methylenetetrahydrofolate. 5,10-Methylenetetrahydrofolate + Glycine + H2O <=> Tetrahydrofolate + L-Serine (R00945, EC 2.1.2.1). Catalysed by glycine hydroxymethyltransferase: glyA (HFELIS_12990).
2. 5,10-Methylenetetrahydrofolate <=> 5,10-Methenyltetrahydrofolate. 5,10-Methylenetetrahydrofolate + NADP+ <=> 5,10-Methenyltetrahydrofolate + NADPH (R01220, EC 1.5.1.5). Catalysed by methylenetetrahydrofolate dehydrogenase (NADP+) / methenyltetrahydrofolate cyclohydrolase: folD (HFELIS_02280).
3. 5,10-Methenyltetrahydrofolate <=> 10-Formyltetrahydrofolate. 5,10-Methenyltetrahydrofolate + H2O <=> 10-Formyltetrahydrofolate + H+ (R01655, EC 3.5.4.9). Catalysed by methylenetetrahydrofolate dehydrogenase (NADP+) / methenyltetrahydrofolate cyclohydrolase: folD.
4. 10-Formyltetrahydrofolate => Tetrahydrofolate. Reaction R00943. No gene is listed for this step.

Thiamine biosynthesis, archaea, AIR (+ NAD+) => TMP/TPP (module M00896, partly present)
1. Glycine + NAD+ => ADP-5-ethyl-4-methylthiazole-2-carboxylate. Reaction R12026. No gene is listed for this step.
2. ADP-5-ethyl-4-methylthiazole-2-carboxylate => 2-(2-Carboxy-4-methylthiazol-5-yl)ethyl phosphate. Reaction R10711. No gene is listed for this step.
3. New starting compound: Aminoimidazole ribotide => 4-Amino-2-methyl-5-(phosphooxymethyl)pyrimidine. Aminoimidazole ribotide + S-Adenosyl-L-methionine <=> 4-Amino-2-methyl-5-(phosphooxymethyl)pyrimidine + 5'-Deoxyadenosine + L-Methionine + Formate + CO (R03472, EC 4.1.99.17). Catalysed by phosphomethylpyrimidine synthase: HFELIS_02260.
4. 4-Amino-2-methyl-5-(phosphooxymethyl)pyrimidine => 4-Amino-5-hydroxymethyl-2-methylpyrimidine diphosphate. Reaction R04509. No gene is listed for this step.
5. 4-Amino-5-hydroxymethyl-2-methylpyrimidine diphosphate + 2-(2-Carboxy-4-methylthiazol-5-yl)ethyl phosphate => Thiamin monophosphate. 4-Amino-5-hydroxymethyl-2-methylpyrimidine diphosphate + 2-(2-Carboxy-4-methylthiazol-5-yl)ethyl phosphate <=> Thiamin monophosphate + Diphosphate + CO2 (R10712, EC 2.5.1.3). Catalysed by thiamine-phosphate pyrophosphorylase: HFELIS_11110, HFELIS_15420.
6. Thiamin monophosphate => Thiamin diphosphate. ATP + Thiamin monophosphate <=> ADP + Thiamin diphosphate (R00617, EC 2.7.4.16). Catalysed by thiamine-monophosphate kinase: HFELIS_13470.

Further reactions
* 1-Deoxy-D-xylulose 5-phosphate + Iminoglycine + Thiocarboxy-[sulfur-carrier protein] => 2-[(2R,5Z)-2-Carboxy-4-methylthiazol-5(2H)-ylidene]ethyl phosphate. 1-Deoxy-D-xylulose 5-phosphate + Iminoglycine + Thiocarboxy-[sulfur-carrier protein] <=> 2-[(2R,5Z)-2-Carboxy-4-methylthiazol-5(2H)-ylidene]ethyl phosphate + Sulfur-carrier protein + 2 H2O (R10247, EC 2.8.1.10). Catalysed by thiazole synthase: HFELIS_05230.
* Demethylmenaquinol => Menaquinol. Demethylmenaquinol + S-Adenosyl-L-methionine <=> Menaquinol + S-Adenosyl-L-homocysteine (R09736, EC 2.1.1.163). Catalysed by demethylmenaquinone methyltransferase / 2-methoxy-6-polyprenyl-1,4-benzoquinol methylase: ubiE (HFELIS_02140).
* 4-Hydroxybenzoate + all-trans-Polyprenyl diphosphate => 4-Hydroxy-3-polyprenylbenzoate. all-trans-Polyprenyl diphosphate + 4-Hydroxybenzoate <=> 4-Hydroxy-3-polyprenylbenzoate + Diphosphate (R05000, EC 2.5.1.39). Catalysed by 4-hydroxybenzoate polyprenyltransferase: ubiA (HFELIS_13410).
* 4-Hydroxy-3-polyprenylbenzoate => 2-Polyprenylphenol. 2-Polyprenylphenol + CO2 <=> 4-Hydroxy-3-polyprenylbenzoate (R04985, EC 4.1.1.98). Catalysed by 4-hydroxy-3-polyprenylbenzoate decarboxylase: HFELIS_14520; flavin prenyltransferase: HFELIS_02200.
* 2-Methoxy-6-all-trans-polyprenyl-1,4-benzoquinol => 5-Methoxy-2-methyl-3-(all-trans-polyprenyl)benzene-1,4-diol. S-Adenosyl-L-methionine + 2-Methoxy-6-all-trans-polyprenyl-1,4-benzoquinol <=> S-Adenosyl-L-homocysteine + 5-Methoxy-2-methyl-3-(all-trans-polyprenyl)benzene-1,4-diol (R09737, EC 2.1.1.201). Catalysed by demethylmenaquinone methyltransferase / 2-methoxy-6-polyprenyl-1,4-benzoquinol methylase: ubiE.
* Coproporphyrin III => Fe-coproporphyrin III. Fe-coproporphyrin III + 2 H+ <=> Coproporphyrin III + Fe2+ (R11329, EC 4.99.1.9). Catalysed by protoporphyrin/coproporphyrin ferrochelatase: hemH.
* 7,8-Dihydroneopterin => 6-(Hydroxymethyl)-7,8-dihydropterin. 7,8-Dihydroneopterin <=> Glycolaldehyde + 6-(Hydroxymethyl)-7,8-dihydropterin (R03504, EC 4.1.2.25). Catalysed by 7,8-dihydroneopterin aldolase/epimerase/oxygenase: HFELIS_06610.
* 6-(Hydroxymethyl)-7,8-dihydropterin => Dihydropteroate. 6-(Hydroxymethyl)-7,8-dihydropterin + 4-Aminobenzoate <=> Dihydropteroate + H2O (R03066, EC 2.5.1.15). Catalysed by dihydropteroate synthase: folP (HFELIS_04130).
* 6-Hydroxymethyl-7,8-dihydropterin diphosphate => Dihydropteroate. 6-Hydroxymethyl-7,8-dihydropterin diphosphate + 4-Aminobenzoate <=> Diphosphate + Dihydropteroate (R03067, EC 2.5.1.15). Catalysed by dihydropteroate synthase: folP.
* Dihydropteroate => Dihydrofolate. ATP + Dihydropteroate + L-Glutamate <=> ADP + Orthophosphate + Dihydrofolate (R02237, EC 6.3.2.12, 6.3.2.17). Catalysed by dihydrofolate synthase / folylpolyglutamate synthase: folC (HFELIS_04820).
* D-Glucose 1-phosphate => UDP-glucose. UTP + D-Glucose 1-phosphate <=> Diphosphate + UDP-glucose (R00289, EC 2.7.7.9). Catalysed by UTP--glucose-1-phosphate uridylyltransferase: galU (HFELIS_14010).
* O-Phospho-4-hydroxy-L-threonine => 2-Amino-3-oxo-4-phosphonooxybutyrate. O-Phospho-4-hydroxy-L-threonine + NAD+ <=> 2-Amino-3-oxo-4-phosphonooxybutyrate + NADH + H+ (R05681, EC 1.1.1.262). Catalysed by 4-hydroxythreonine-4-phosphate dehydrogenase: pdxA (HFELIS_08230).
* 2-Amino-3-oxo-4-phosphonooxybutyrate => 3-Amino-2-oxopropyl phosphate. 2-Amino-3-oxo-4-phosphonooxybutyrate <=> 3-Amino-2-oxopropyl phosphate + CO2 (R07406, EC 1.1.1.262). Catalysed by 4-hydroxythreonine-4-phosphate dehydrogenase: pdxA.
* 3-Amino-2-oxopropyl phosphate => Pyridoxine phosphate. 3-Amino-2-oxopropyl phosphate + 1-Deoxy-D-xylulose 5-phosphate <=> Pyridoxine phosphate + Orthophosphate + 2 H2O (R05838, EC 2.6.99.2). Catalysed by pyridoxine 5-phosphate synthase: pdxJ (HFELIS_08220).
* 6-Amino-6-deoxyfutalosine => Futalosine. 6-Amino-6-deoxyfutalosine + H2O <=> Futalosine + Ammonia (R10695, EC 3.5.4.40). Catalysed by aminodeoxyfutalosine deaminase: HFELIS_02560.
* 8-Amino-7-(carboxyamino)nonanoate => Dethiobiotin. 8-Amino-7-(carboxyamino)nonanoate + ATP <=> Dethiobiotin + ADP + Orthophosphate (R12934, EC 6.3.3.3). Catalysed by dethiobiotin synthetase: HFELIS_05210.
* Chorismate => 4-Amino-4-deoxychorismate. Chorismate + L-Glutamine <=> 4-Amino-4-deoxychorismate + L-Glutamate (R01716, EC 2.6.1.85). Catalysed by para-aminobenzoate synthetase / 4-amino-4-deoxychorismate lyase: pabB (HFELIS_09190).
* 4-Amino-4-deoxychorismate => 4-Aminobenzoate. 4-Amino-4-deoxychorismate <=> 4-Aminobenzoate + Pyruvate (R05553, EC 4.1.3.38). Catalysed by para-aminobenzoate synthetase / 4-amino-4-deoxychorismate lyase: pabB.
* GTP => 7,8-Dihydroneopterin 3'-triphosphate. GTP + H2O <=> 7,8-Dihydroneopterin 3'-triphosphate + Formate (R00424, EC 3.5.4.16). Catalysed by GTP cyclohydrolase IA: folE (HFELIS_03820); GTP cyclohydrolase I: HFELIS_09600.
* 7,8-Dihydroneopterin 3'-triphosphate => 6-Pyruvoyltetrahydropterin. 7,8-Dihydroneopterin 3'-triphosphate <=> 6-Pyruvoyltetrahydropterin + Triphosphate (R04286, EC 4.2.3.12). Catalysed by 6-pyruvoyltetrahydropterin/6-carboxytetrahydropterin synthase: HFELIS_05120.
* 4-Methyl-5-(2-phosphooxyethyl)thiazole + 4-Amino-5-hydroxymethyl-2-methylpyrimidine diphosphate => Thiamin monophosphate. 4-Amino-5-hydroxymethyl-2-methylpyrimidine diphosphate + 4-Methyl-5-(2-phosphooxyethyl)thiazole <=> Diphosphate + Thiamin monophosphate (R03223, EC 2.5.1.3). Catalysed by thiamine-phosphate pyrophosphorylase: HFELIS_11110, HFELIS_15420.
* NAD+ => NADP+. ATP + NAD+ <=> ADP + NADP+ (R00104, EC 2.7.1.23). Catalysed by NAD+ kinase: HFELIS_02980.
* Tetrahydrofolate <=> THF-L-glutamate. ATP + Tetrahydrofolate + L-Glutamate <=> ADP + Orthophosphate + THF-L-glutamate (R00942, EC 6.3.2.17). Catalysed by dihydrofolate synthase / folylpolyglutamate synthase: folC.
* L-Methionine => S-Adenosyl-L-methionine. Orthophosphate + Diphosphate + S-Adenosyl-L-methionine <=> ATP + L-Methionine + H2O (R00177, EC 2.5.1.6). Catalysed by S-adenosylmethionine synthetase: metK (HFELIS_12340).
* L-Cysteine => [Enzyme]-S-sulfanylcysteine. [Enzyme]-cysteine + L-Cysteine <=> [Enzyme]-S-sulfanylcysteine + L-Alanine (R07460, EC 2.8.1.7). Catalysed by cysteine desulfurase: HFELIS_13780.
* THF-polyglutamate <=> THF-polyglutamate. ATP + THF-polyglutamate(n) + L-Glutamate <=> ADP + Orthophosphate + THF-polyglutamate(n+1) (R04241, EC 6.3.2.17). Catalysed by dihydrofolate synthase / folylpolyglutamate synthase: folC.

Other genes on the map
* HFELIS_13840: putative 2-amino-4-hydroxy-6-hydroxymethyldihydropteridine pyrophosphokinase [K00950; EC 2.7.6.3]

Modules complete in this genome
* Adenine ribonucleotide biosynthesis, IMP => ADP,ATP (M00049)
* Pyrimidine ribonucleotide biosynthesis, UMP => UDP/UTP,CDP/CTP (M00052)
* Coenzyme A biosynthesis, pantothenate => CoA (M00120)
* Heme biosynthesis, plants and bacteria, glutamate => heme (M00121)
* Biotin biosynthesis, pimeloyl-ACP/CoA => biotin (M00123)
* Molybdenum cofactor biosynthesis, GTP => molybdenum cofactor (M00880)
* Menaquinone biosynthesis, modified futalosine pathway (M00931)
